AGORA2 Lactobacillus crispatus JV V01: N-glycan degradation
Organism: Lactobacillus crispatus JV V01
5 reactions and 6 genes.
Reactions are grouped by the subsystem they have in other AGORA2 strains.

1. CMP-N-acetylneuraminate:alpha-N-acetylneuraminyl-2,3-beta-D-galactoside alpha-2,8-N-acetylneuraminyltransferase (ANANBGANANT)
   CMP-N-acetyl-beta-neuraminate(2-) + alpha-N-acetylneuraminosyl-(2->3)-beta-D-galactosyl-(1->4)-beta-D-glucosylceramide(1-) <=> CMP + GD3 + H+  (cytoplasm)
   Genes: HMPREF0506_RS04285

2. CMP-N-acetylneuraminate:alpha-N-acetylneuraminyl-2,3-beta-D-galactoside alpha-2,8-N-acetylneuraminyltransferase (ANANGAANT)
   alpha-N-Acetylneuraminyl-2,3-beta-D-galactosyl-R + CMP-N-acetyl-beta-neuraminate(2-) <=> alpha-N-Acetylneuraminyl-2,8-alpha-N-acetylneuraminyl-2,3-beta-D- galactosyl-R + CMP + H+  (cytoplasm)
   Genes: HMPREF0506_RS04285

3. Acylneuraminyl hydrolase (ANH)
   N-acetylneuraminate + GT1b <=> GQ1 + H2O  (cytoplasm)
   Genes: HMPREF0506_RS02865

4. Acylneuraminyl hydrolase (ANMNLH)
   N-acetylneuraminate + D-galactosyl-N-acylsphingosine + H+ <=> N-Acetylneuraminyl-Galactosylceramide + H2O  (cytoplasm)
   Genes: HMPREF0506_RS02865

5. D-Galactosyl-N-acetyl-D-galactosaminyl-(N-acetylneuraminyl)-D- galactosyl-D-glucosylceramide galactohydrolase (GAGDGGCGH)
   ganglioside GM1 + H2O <=> N-Acetyl-D-galactosaminyl-1,4-beta-N-acetylneuraminyl-2,3-alpha-D- galactosyl-1,4-beta-D-glucosylceramide + D-Galactose  (cytoplasm)
   Genes: WP_005719548.1 or WP_005721948.1 or HMPREF0506_RS04690 or WP_005719549.1

Genes: HMPREF0506_RS04285, HMPREF0506_RS02865, WP_005719548.1, WP_005721948.1, HMPREF0506_RS04690, WP_005719549.1